A KEGG organism pathway
Organism: Xanthomonas sp. SI (Prokaryotes > Bacteria > other Gammaproteobacteria > Xanthomonas)
Derived from the reference map by orthology, which does not show that the pathway is active here.

Reactions:
D-Glucose 1-phosphate => dTDP-glucose. dTTP + D-Glucose 1-phosphate <=> Diphosphate + dTDP-glucose (R02328, EC 2.7.7.24). Catalysed by glucose-1-phosphate thymidylyltransferase: HEP75_03597.
dTDP-glucose => dTDP-4-oxo-6-deoxy-D-glucose. dTDP-glucose <=> dTDP-4-oxo-6-deoxy-D-glucose + H2O (R06513, EC 4.2.1.46). Catalysed by dTDP-glucose 4,6-dehydratase: HEP75_03598.

Compounds on the reference map, across all species:
D-Glucose 1-phosphate; dTDP-glucose; dTDP-4-amino-4,6-dideoxy-D-glucose; Acarbose; dTDP-4-oxo-6-deoxy-D-glucose; Validamycin A; 2-epi-5-epi-Valiolone; 2-epi-5-epi-Valiolone 7-phosphate; 5-epi-Valiolone 7-phosphate; 5-epi-Valiolone; 2-Keto-5-epi-valiolone; Valienone; Valienone 7-phosphate; Salbostatin; Cetoniacytone A; Validoxylamine A; alpha-D-Sedoheptulopyranose 7-phosphate; Acarbose 7IV-phosphate; 5-epi-Valiolol 7-phosphate; 1-epi-Valienol 7-phosphate; 1,7-Diphospho-1-epi-valienol; NDP-1-epi-valienol 7-phosphate; dTDP-acarviose-7-phosphate; 1-epi-Valienol 1-phosphate; NDP-1-epi-valienol; Salbostatin 6'-phosphate; Validamine 7-phosphate; Validone 7-phosphate; Validoxylamine A 7'-phosphate; 2-Amino-5-epi-valiolone; 2-Aminovalienone; Cetoniacytone B; Validamycin B; Valienol 1-phosphate; GDP-valienol; Valienol 7-phosphate

This pathway is Acarbose and validamycin biosynthesis - Xanthomonas sp. SI.
KEGG pathway xai00525
Class: Metabolism > Biosynthesis of other secondary metabolites

Related pathways:
Pentose phosphate pathway; Amino sugar and nucleotide sugar metabolism
